Carbon fixation in photosynthetic organisms in Vibrio parahaemolyticus serotype O3:K6 (strain RIMD 2210633)
Subsystem of Path2Models BMID000000141170, a genome-scale metabolic model of Vibrio parahaemolyticus serotype O3:K6 (strain RIMD 2210633). It holds 20 reactions and 40 genes.
The model assigns no subsystems; reactions are grouped by the KEGG pathway of their KEGG reaction, so a group may be only a fragment of its pathway. Arrows are two-way because the pipeline did not curate directions.

reaction | equation | compartment | EC | gene rule | PMID
D-fructose-1,6-bisphosphate D-glyceraldehyde-3-phosphate-lyase (glycerone-phosphate-forming) | D-fructofuranose 1,6-bisphosphate(4-) <-> D-glyceraldehyde 3-phosphate + glycerone phosphate | intracellular | 4.1.2.13 | fbaA [VP2599] or MetaCyc_GHK4_2667_MONOMER | -
D-glyceraldehyde-3-phosphate:NAD+ oxidoreductase (phosphorylating) | H(+) + NADH(2-) + 3-phosphonato-D-glyceroyl phosphate(4-) <-> D-glyceraldehyde 3-phosphate + NAD(+) + phosphate | intracellular | 1.2.1.12, 1.2.1.13, 1.2.1.59 | gap [VP2157] or VP_RS14700 [VP2970] or VP_RS21065 [VPA1230] or MetaCyc_GHK4_2214_MONOMER or MetaCyc_GHK4_4470_MONOMER or MetaCyc_GHK4_3100_MONOMER | -
D-glyceraldehyde-3-phosphate aldose-ketose-isomerase | glycerone phosphate <-> D-glyceraldehyde 3-phosphate | intracellular | 5.3.1.1 | tpiA [VP0239] or MetaCyc_GHK4_250_MONOMER | -
Sedoheptulose-7-phosphate:D-glyceraldehyde-3-phosphate glycolaldehyde transferase | sedoheptulose 7-phosphate(2-) + D-glyceraldehyde 3-phosphate <-> D-xylulose 5-phosphate(2-) + D-ribose 5-phosphate | intracellular | 2.2.1.1 | tkt [VP2605] or tkt [VPA1181] or MetaCyc_GHK4_4421_MONOMER or MetaCyc_GHK4_2672_MONOMER | -
D-ribose-5-phosphate aldose-ketose-isomerase | D-ribulose 5-phosphate(2-) <-> D-ribose 5-phosphate | intracellular | 5.3.1.20, 5.3.1.6 | rpiA [VP2592] or MetaCyc_GHK4_2660_MONOMER | -
D-Ribulose-5-phosphate 3-epimerase | D-xylulose 5-phosphate(2-) <-> D-ribulose 5-phosphate(2-) | intracellular | 5.1.3.1 | rpe [VP2741] or MetaCyc_GHK4_2835_MONOMER | -
ATP:D-ribulose-5-phosphate 1-phosphotransferase | H(+) + D-ribulose 1,5-bisphosphate(4-) + ADP <-> D-ribulose 5-phosphate(2-) + ATP | intracellular | 2.7.1.19 | VP_RS13700 [VP2792] or MetaCyc_GHK4_2886_MONOMER | -
D-Fructose 6-phosphate:D-glyceraldehyde-3-phosphate glycolaldehyde transferase | D-xylulose 5-phosphate(2-) + D-erythrose 4-phosphate(2-) <-> D-glyceraldehyde 3-phosphate + beta-D-fructofuranose 6-phosphate(2-) | intracellular | 2.2.1.1 | tkt [VP2605] or tkt [VPA1181] or MetaCyc_GHK4_4421_MONOMER or MetaCyc_GHK4_2672_MONOMER | -
D-glyceraldehyde-3-phosphate:NADP+ oxidoreductase (phosphorylating) | H(+) + 3-phosphonato-D-glyceroyl phosphate(4-) + NADPH <-> NADP(+) + D-glyceraldehyde 3-phosphate + phosphate | intracellular | 1.2.1.13, 1.2.1.59 | gap [VP2157] or VP_RS14700 [VP2970] or VP_RS21065 [VPA1230] or MetaCyc_GHK4_2214_MONOMER | -
(S)-Malate:NADP+ oxidoreductase(oxaloacetate-decarboxylating) | CO(2) + pyruvate + NADPH <-> NADP(+) + (S)-malate | intracellular | 1.1.1.38, 1.1.1.39, 1.1.1.40, 4.1.1.3 | VP_RS13585 [VP2767] or MetaCyc_GHK4_1307_MONOMER | -
(S)-malate:NAD+ oxidoreductase | H(+) + NADH(2-) + oxaloacetate <-> NAD(+) + (S)-malate | intracellular | 1.1.1.299, 1.1.1.37, 1.1.1.38 | mdh [VP0325] or MetaCyc_GHK4_2861_MONOMER or MetaCyc_GHK4_336_MONOMER | -
(S)-malate:NAD+ oxidoreductase (decarboxylating) | NAD(+) + (S)-malate <-> NADH(2-) + CO(2) + pyruvate | intracellular | 1.1.1.38, 1.1.1.39, 1.1.1.40, 4.1.1.3 | VP_RS06105 [VP1258] or VP_RS13585 [VP2767] or MetaCyc_GHK4_1307_MONOMER | -
ATP:oxaloacetate carboxy-lyase (transphosphorylating;phosphoenolpyruvate-forming) | CO(2) + ADP + phosphoenolpyruvate <-> ATP + oxaloacetate | intracellular | 4.1.1.49 | pckA [VP0129] or ppc [VP2761] or MetaCyc_GHK4_140_MONOMER | -
L-Aspartate:2-oxoglutarate aminotransferase | oxaloacetate + L-glutamate <-> 2-oxoglutarate + L-aspartate(1-) | intracellular | 2.6.1.1 | VP_RS19660 [VPA0936] or VP_RS04520 [VP0927] or MetaCyc_GHK4_969_MONOMER | -
L-Alanine:2-oxoglutarate aminotransferase | pyruvate + L-glutamate <-> 2-oxoglutarate + L-alanine zwitterion | intracellular | 2.6.1.2 | VP_RS04520 [VP0927] or ald [VP1103] or VP_RS13315 [VP2714] or VP_RS19660 [VPA0936] or MetaCyc_GHK4_969_MONOMER | -
phosphate:oxaloacetate carboxy-lyase (adding phosphate;phosphoenolpyruvate-forming) | H(+) + oxaloacetate + phosphate <-> CO(2) + H2O + phosphoenolpyruvate | intracellular | 4.1.1.31 | ppc [VP2761] or pckA [VP0129] | -
(S)-malate:NADP+ oxidoreductase | H(+) + oxaloacetate + NADPH <-> NADP(+) + (S)-malate | intracellular | 1.1.1.299, 1.1.1.82 | mdh [VP0325] or MetaCyc_GHK4_1307_MONOMER | -
D-Fructose-1,6-bisphosphate 1-phosphohydrolase | H2O + D-fructofuranose 1,6-bisphosphate(4-) <-> beta-D-fructofuranose 6-phosphate(2-) + phosphate | intracellular | 3.1.3.11 | glpX [VP0244] or fbp [VP0313] or pfkA [VP2855] or MetaCyc_GHK4_255_MONOMER or MetaCyc_GHK4_323_MONOMER | -
Sedoheptulose 1,7-bisphosphate D-glyceraldehyde-3-phosphate-lyase | D-erythrose 4-phosphate(2-) + glycerone phosphate <-> sedoheptulose 1,7-bisphosphate(4-) | intracellular | 4.1.2.-, 4.1.2.13 | fbaA [VP2599] | -
ATP:3-phospho-D-glycerate 1-phosphotransferase | 3-phosphonato-D-glyceroyl phosphate(4-) + ADP <-> 3-phospho-D-glycerate + ATP | intracellular | 2.7.2.3 | VP_RS12650 [VP2600] or MetaCyc_GHK4_2668_MONOMER | -

Genes: fbaA, MetaCyc_GHK4_2667_MONOMER, gap, VP_RS14700, VP_RS21065, MetaCyc_GHK4_2214_MONOMER, MetaCyc_GHK4_4470_MONOMER, MetaCyc_GHK4_3100_MONOMER, tpiA, MetaCyc_GHK4_250_MONOMER, glpX, fbp, pfkA, MetaCyc_GHK4_255_MONOMER, MetaCyc_GHK4_323_MONOMER, VP_RS12650, MetaCyc_GHK4_2668_MONOMER, pckA, ppc, MetaCyc_GHK4_140_MONOMER, mdh, MetaCyc_GHK4_2861_MONOMER, MetaCyc_GHK4_336_MONOMER, tkt, MetaCyc_GHK4_4421_MONOMER, MetaCyc_GHK4_2672_MONOMER, rpiA, MetaCyc_GHK4_2660_MONOMER, rpe, MetaCyc_GHK4_2835_MONOMER, VP_RS19660, VP_RS04520, MetaCyc_GHK4_969_MONOMER, ald, VP_RS13315, VP_RS06105, VP_RS13585, MetaCyc_GHK4_1307_MONOMER, VP_RS13700, MetaCyc_GHK4_2886_MONOMER